Cardiolipin Biosynthesis CL(18:3(6Z,9Z,12Z)/18:3(6Z,9Z,12Z)/20:3(8Z,11Z,14Z)/20:4(8Z,11Z,14Z,17Z)) (SMP0086415, PW087434)

Organism: Caenorhabditis elegans
Category: Metabolite Pathway / Metabolic

Reactions and transport
1. NADH + Dihydroxyacetone phosphate + Hydrogen Ion => NAD + Glycerol 3-phosphate; catalysed by Glycerol-3-phosphate dehydrogenase [NAD(+)], cytoplasmic (gpdh-2)
2. gamma-Linolenoyl-CoA + Glycerol 3-phosphate => Coenzyme A + LPA(18:3(6Z,9Z,12Z)/0:0); catalysed by Probable glycerol-3-phosphate acyltransferase, mitochondrial (acl-6)
3. LPA(18:3(6Z,9Z,12Z)/0:0) + gamma-Linolenoyl-CoA => Coenzyme A + PA(18:3(6Z,9Z,12Z)/18:3(6Z,9Z,12Z)); catalysed by Putative 1-acyl-sn-glycerol-3-phosphate acyltransferase acl-1 (acl-1)
4. Transport: PA(18:3(6Z,9Z,12Z)/18:3(6Z,9Z,12Z)) [Mitochondrial Outer Membrane] => PA(18:3(6Z,9Z,12Z)/18:3(6Z,9Z,12Z)) [Mitochondrial Inner Membrane]
5. Cytidine triphosphate + PA(18:3(6Z,9Z,12Z)/18:3(6Z,9Z,12Z)) => CDP-DG(18:3(6Z,9Z,12Z)/18:3(6Z,9Z,12Z)) + Pyrophosphate; catalysed by Phosphatidate cytidylyltransferase (cdgs-1); EC 2.7.7.41
6. CDP-DG(18:3(6Z,9Z,12Z)/18:3(6Z,9Z,12Z)) + Glycerol 3-phosphate => Cytidine monophosphate + PGP(18:3(6Z,9Z,12Z)/18:3(6Z,9Z,12Z)); catalysed by CDP-diacylglycerol--glycerol-3-phosphate 3-phosphatidyltransferase (pgs-1); EC 2.7.8.5
7. Water + PGP(18:3(6Z,9Z,12Z)/18:3(6Z,9Z,12Z)) => PG(18:3(6Z,9Z,12Z)/18:3(6Z,9Z,12Z)) + Phosphate; catalysed by Uncharacterized protein (F13D11.3)
8. CDP-DG(20:3(8Z,11Z,14Z)/20:4(8Z,11Z,14Z,17Z)) + PG(18:3(6Z,9Z,12Z)/18:3(6Z,9Z,12Z)) => Cytidine monophosphate + CL(18:3(6Z,9Z,12Z)/18:3(6Z,9Z,12Z)/20:3(8Z,11Z,14Z)/20:4(8Z,11Z,14Z,17Z)); catalysed by Probable cardiolipin synthase (CMP-forming) (crls-1)

Linked pathways
Glycolysis via Dihydroxyacetone phosphate

Proteins
Probable glycerol-3-phosphate dehydrogenase 2 (gpdh-2, P34517); Probable cardiolipin synthase (CMP-forming) (crls-1, O01916); Uncharacterized protein (F13D11.3, Q19388); CDP-diacylglycerol--glycerol-3-phosphate 3-phosphatidyltransferase (pgs-1, Q9BL79); Phosphatidate cytidylyltransferase (cdgs-1, P53439); Putative 1-acyl-sn-glycerol-3-phosphate acyltransferase acl-1 (acl-1, Q93841); Probable glycerol-3-phosphate acyltransferase, mitochondrial (acl-6, Q22949)

Metabolites
CDP-DG(18:3(6Z,9Z,12Z)/18:3(6Z,9Z,12Z)); CDP-DG(20:3(8Z,11Z,14Z)/20:4(8Z,11Z,14Z,17Z)); CL(18:3(6Z,9Z,12Z)/18:3(6Z,9Z,12Z)/20:3(8Z,11Z,14Z)/20:4(8Z,11Z,14Z,17Z)); Coenzyme A; Cytidine monophosphate; Cytidine triphosphate; Dihydroxyacetone phosphate; Glycerol 3-phosphate; Hydrogen Ion; LPA(18:3(6Z,9Z,12Z)/0:0); NAD; NADH; PA(18:3(6Z,9Z,12Z)/18:3(6Z,9Z,12Z)); PG(18:3(6Z,9Z,12Z)/18:3(6Z,9Z,12Z)); PGP(18:3(6Z,9Z,12Z)/18:3(6Z,9Z,12Z)); Phosphate; Pyrophosphate; Water; gamma-Linolenoyl-CoA

Summary
Cardiolipin (CL) is an important component of the inner mitochondrial membrane where it constitutes about 20% of the total lipid composition. It is essential for the optimal function of numerous enzymes that are involved in mitochondrial energy metabolism (Wikipedia). Cardiolipin biosynthesis occurs mainly in the mitochondria, but there also exists an alternative synthesis route for CDP-diacylglycerol that takes place in the endoplasmic reticulum. This second route may supplement this pathway. All membrane-localized enzymes are coloured dark green in the image. First, dihydroxyacetone phosphate (or glycerone phosphate) from glycolysis is used by the cytosolic enzyme glycerol-3-phosphate dehydrogenase [NAD(+)] to synthesize sn-glycerol 3-phosphate. Second, the mitochondrial outer membrane enzyme glycerol-3-phosphate acyltransferase esterifies an acyl-group to the sn-1 position of sn-glycerol 3-phosphate to form 1-acyl-sn-glycerol 3-phosphate (lysophosphatidic acid or LPA). Third, the enzyme 1-acyl-sn-glycerol-3-phosphate acyltransferase converts LPA into phosphatidic acid (PA or 1,2-diacyl-sn-glycerol 3-phosphate) by esterifying an acyl-group to the sn-2 position of the glycerol backbone. PA is then transferred to the inner mitochondrial membrane to continue cardiolipin synthesis. Fourth, magnesium-dependent phosphatidate cytidylyltransferase catalyzes the conversion of PA into CDP-diacylglycerol. Fifth, CDP-diacylglycerol--glycerol-3-phosphate 3-phosphatidyltransferase synthesizes phosphatidylglycerophosphate (PGP). Sixth, phosphatidylglycerophosphatase and protein-tyrosine phosphatase dephosphorylates PGP to form phosphatidylglycerol (PG). Last, cardiolipin synthase catalyzes the synthesis of cardiolipin by transferring a phosphatidyl group from a second CDP-diacylglycerol to PG.

References
PMID 22409430, PMID 28978773, PMID 26121959, PMID 7906398, PMID 9851916, PMID 24449268